322159.8.PATRIC.KEGGprot.bhi (csbl/cdifficile_diet_interactions): Histidine metabolism
Organism: an organism or community that the file does not name
10 reactions and 11 genes.
The model file names no subsystems; reactions are grouped by the subsystem or pathway that their identifiers have in BiGG, VMH, KEGG or MetaCyc, so a group may be only a fragment of its pathway.
Gene identifiers with a prefix, such as ste:STER_1206, appear to be sequence matches in KEGG and can belong to other species.

1. Phosphoribosyladenosine Triphosphate:Pyrophosphate Phosphoribosyltransferase, EC 2.4.2.17
   ATP + PRPP → Phosphoribosyl-ATP + PPi + H+  (cytosol)
   Genes: ste:STER_1206 or ste:STER_1205

2. Phosphoribosyl-Atp Pyrophosphatase, EC 3.6.1.31
   H2O + Phosphoribosyl-ATP → PPi + 2 H+ + Phosphoribosyl-AMP  (cytosol)
   Genes: ste:STER_1198

3. 1-(5-phospho-D-ribosyl)-AMP 1,6-hydrolase, EC 3.5.4.19
   Phosphoribosyl-AMP + H2O ⇌ phosphoribosylformiminoaicar-phosphate  (cytosol)
   Genes: ste:STER_1199

4. 1-(5-Phosphoribosyl)-5-[(5-Phosphoribosylamino)Methylideneamino]Imidazole-4-Carboxamide Ketol-Isomerase, EC 5.3.1.16
   phosphoribosylformiminoaicar-phosphate ⇌ phosphoribulosylformimino-AICAR-phosphate  (cytosol)
   Genes: ste:STER_1201

5. GLUTAMIDOTRANS-RXN, EC 2.4.2.-, 4.1.3.-, 4.3.2.10
   L-Glutamine + phosphoribulosylformimino-AICAR-phosphate → L-Glutamate + H+ + D-erythro-imidazol-glycerol-phosphate + AICAR  (cytosol)
   Genes: ste:STER_1202 or ste:STER_1200

6. 5-Amino-2-oxopentanoate:2-oxoglutarate aminotransferase, EC 2.6.1.9
   L-Glutamate + imidazole acetol-phosphate ⇌ L-histidinol-phosphate + 2-Oxoglutarate  (cytosol)
   Genes: ste:STER_1207

7. HISTIDPHOS-RXN, EC 3.1.3.15
   H2O + L-histidinol-phosphate → Phosphate + L-Histidinol  (cytosol)
   Genes: stn:STND_1184

8. Histidinol dehydrogenase, EC 1.1.1.23
   L-Histidinol + NAD ⇌ NADH + H+ + L-Histidinal  (cytosol)
   Genes: ste:STER_1204

9. Histidinal dehydrogenase, EC 1.1.1.23
   L-Histidinal + H2O + NAD ⇌ L-Histidine + NADH + 2 H+  (cytosol)
   Genes: ste:STER_1204

10. D-erythro-1-(Imidazol-4-yl)glycerol 3-phosphate hydro-lyase, EC 4.2.1.19
   D-erythro-imidazol-glycerol-phosphate → imidazole acetol-phosphate + H2O  (cytosol)
   Genes: ste:STER_1203